One subsystem of AGORA2 Lactobacillus fermentum ATCC 14931, a genome-scale metabolic model of Lactobacillus fermentum ATCC 14931, version 2.01: 23 reactions and 18 genes.
Reactions are grouped by the subsystem they have in other AGORA2 strains.

1. Carbamoyl-Phosphate Synthase (Glutamine-Hydrolysing), EC 6.3.5.5
   2 ATP + L-glutamine + Water + Bicarbonate → 2 ADP + Carbamoyl phosphate + L-glutamate + 2 proton + hydrogenphosphate  (cytoplasm)
   Genes: 525325.3.1188_4.peg or 525325.3.1189_1.peg or 525325.3.1485_4.peg or 525325.3.1486_1.peg or 525325.3.535_1.peg or 525325.3.536_4.peg
   Rhea 18636; KEGG R00575; MetaNetX MNXR96485

2. aspartate carbamoyltransferase, EC 2.1.3.2
   L-aspartate + Carbamoyl phosphate → N-Carbamoyl-L-aspartate + proton + hydrogenphosphate  (cytoplasm)
   Genes: 525325.3.1483_5.peg
   Rhea 20016; KEGG R01397; MetaNetX MNXR96080

3. Dihydroorotase, EC 3.5.2.3
   (S)-dihydroorotate + Water ⇌ N-Carbamoyl-L-aspartate + proton  (cytoplasm)
   Genes: 525325.3.1484_6.peg
   Rhea 24299; KEGG R01993; MetaNetX MNXR97428

4. CTP Synthase (Glutamine), EC 6.3.4.2
   ATP + L-glutamine + Water + UTP → ADP + CTP + L-glutamate + 2 proton + hydrogenphosphate  (cytoplasm)
   Genes: 525325.3.1533_19.peg
   Rhea 26429; KEGG R00573; MetaNetX MNXR96945

5. Fumarate dependent DHORD, EC 1.3.98.1
   (S)-dihydroorotate + Fumarate → Orotate + Succinate  (cytoplasm)
   Genes: 525325.3.1487_9.peg

6. Orotidine-5-phosphate pyrophosphate phosphoribosyltransferase, EC 2.4.2.10
   Orotate + 5-Phospho-alpha-D-ribose 1-diphosphate → Orotidine 5-phosphate + Diphosphate  (cytoplasm)
   Genes: 525325.3.704_13.peg
   MetaNetX MNXR69599

7. Orotidine-5-Phosphate Decarboxylase, EC 4.1.1.23
   proton + Orotidine 5-phosphate → Carbon dioxide + UMP  (cytoplasm)
   Genes: 525325.3.703_14.peg
   Rhea 11599; KEGG R00965; MetaNetX MNXR102190

8. (S)-Dihydroorotateoxygen oxidoreductase, EC 1.3.3.1
   (S)-dihydroorotate + O2 → Hydrogen peroxide + Orotate  (cytoplasm)
   Genes: 525325.3.peg.1487
   MetaNetX MNXR1569

9. Uridine Kinase (ATP:Uridine), EC 2.7.1.213, 2.7.1.48
   ATP + Uridine → ADP + proton + UMP  (cytoplasm)
   Genes: 525325.3.peg.1413
   KEGG R00964; MetaNetX MNXR105162

10. cytidine kinase (dCTP:Cytidine), EC 2.7.1.48
   Cytidine + dCTP → CMP + dCDP + proton  (cytoplasm)
   Genes: 525325.3.peg.1413
   MetaNetX MNXR73903

11. cytidine kinase (dUTP:Cytidine), EC 2.7.1.48
   Cytidine + dUTP → CMP + dUDP + proton  (cytoplasm)
   Genes: 525325.3.peg.1413
   MetaNetX MNXR73904

12. cytidine kinase (dATP:Cytidine), EC 2.7.1.48
   Cytidine + dATP → CMP + dADP + proton  (cytoplasm)
   Genes: 525325.3.peg.1413
   MetaNetX MNXR59265

13. cytidine kinase (dGTP:Cytidine), EC 2.7.1.48
   Cytidine + dGTP → CMP + dGDP + proton  (cytoplasm)
   Genes: 525325.3.peg.1413
   MetaNetX MNXR73843

14. cytidine kinase (dTTP:Cytidine), EC 2.7.1.48
   Cytidine + dTTP → CMP + dTDP + proton  (cytoplasm)
   Genes: 525325.3.peg.1413
   MetaNetX MNXR73844

15. uridine kinase (GTP:Uridine), EC 2.7.1.48
   GTP + Uridine → GDP + proton + UMP  (cytoplasm)
   Genes: 525325.3.peg.1413
   KEGG R00968; MetaNetX MNXR105163

16. uridine kinase (ITP:Uridine), EC 2.7.1.48
   ITP(3-) + Uridine → proton + IDP(3-) + UMP  (cytoplasm)
   Genes: 525325.3.peg.1413
   KEGG R00970; MetaNetX MNXR105164

17. uridine kinase (UTP:Uridine), EC 2.7.1.48
   Uridine + UTP → proton + UDP + UMP  (cytoplasm)
   Genes: 525325.3.peg.1413
   MetaNetX MNXR73712

18. uridine kinase (dCTP:Uridine), EC 2.7.1.48
   dCTP + Uridine → dCDP + proton + UMP  (cytoplasm)
   Genes: 525325.3.peg.1413
   MetaNetX MNXR73895

19. uridine kinase (dUTP:Uridine), EC 2.7.1.48
   dUTP + Uridine → dUDP + proton + UMP  (cytoplasm)
   Genes: 525325.3.peg.1413
   MetaNetX MNXR73896

20. uridine kinase (dATP:Uridine), EC 2.7.1.48
   dATP + Uridine → dADP + proton + UMP  (cytoplasm)
   Genes: 525325.3.peg.1413
   MetaNetX MNXR59266

21. uridine kinase (dGTP:Uridine), EC 2.7.1.48
   dGTP + Uridine → dGDP + proton + UMP  (cytoplasm)
   Genes: 525325.3.peg.1413
   MetaNetX MNXR73814

22. uridine kinase (dTTP:Uridine), EC 2.7.1.48
   dTTP + Uridine → dTDP + proton + UMP  (cytoplasm)
   Genes: 525325.3.peg.1413
   MetaNetX MNXR73845

23. yUMP synthetase, EC 4.2.1.70
   alpha-D-Ribose 5-phosphate + uracil ⇌ Water + Pseudouridine 5-phosphate  (cytoplasm)
   Genes: (525325.3.peg.1133 and 525325.3.peg.1187) or (525325.3.peg.148 and 525325.3.peg.528)
   MetaNetX MNXR70083

Genes: 525325.3.1483_5.peg, 525325.3.1188_4.peg, 525325.3.1189_1.peg, 525325.3.1485_4.peg, 525325.3.1486_1.peg, 525325.3.535_1.peg, 525325.3.536_4.peg, 525325.3.1533_19.peg, 525325.3.1487_9.peg, 525325.3.peg.1487, 525325.3.1484_6.peg, 525325.3.703_14.peg, 525325.3.704_13.peg, 525325.3.peg.1413, 525325.3.peg.1133, 525325.3.peg.1187, 525325.3.peg.148, 525325.3.peg.528

Subsystem: Pyrimidine synthesis